One subsystem of TrH1_transposed_filled_constrained (YahyaFarooqi/AntiGEM), a genome-scale metabolic model of Bacillus subtilis subsp. subtilis str. 168: 31 reactions and 20 genes.
The model file names no subsystems; reactions are grouped by the subsystem or pathway that their identifiers have in BiGG, VMH, KEGG or MetaCyc, so a group may be only a fragment of its pathway.

- AMP + ATP → 2 ADP in the cytosol. Adenylate kinase (EC 2.7.4.3), encoded by adk.
- ATP + DAMP → ADP + DADP in the cytosol. Deoxyadenylate kinase (EC 2.7.4.11, 2.7.4.13, 2.7.4.3), encoded by adk.
- ATP + DADP → ADP + DATP in the cytosol. Nucleoside-diphosphate kinase (ATP:dADP) (EC 2.7.4.6), encoded by ndk.
- ATP + Cytidine → ADP + CMP + H+ in the cytosol. ATP:cytidine 5'-phosphotransferase (EC 2.7.1.48, 2.7.1.213), encoded by udk.
- ATP + CMP → ADP + CDP in the cytosol. Cytidylate kinase (CMP) (EC 2.7.4.25, 2.7.4.14), encoded by cmk.
- ATP + CDP → ADP + CTP in the cytosol. Nucleoside-diphosphate kinase (ATP:CDP) (EC 2.7.4.6), encoded by ndk.
- CDP + Reduced thioredoxin → DCDP + H2O + Oxidized thioredoxin in the cytosol. Ribonucleoside-diphosphate reductase (CDP) (EC 1.17.4.1), encoded by nrdE and nrdF and nrdI.
- ATP + DCDP → ADP + DCTP in the cytosol. Nucleoside-diphosphate kinase (ATP:dCDP) (EC 2.7.4.6), encoded by ndk.
- ATP + DGMP → ADP + DGDP in the cytosol. Deoxyguanylate kinase (dGMP:ATP) (EC 2.7.4.13, 2.7.4.12, 2.7.4.8), encoded by gmk.
- ATP + DGDP → ADP + DGTP in the cytosol. Nucleoside-diphosphate kinase (ATP:dGDP) (EC 2.7.4.6), encoded by ndk.
- ATP + GMP → ADP + GDP in the cytosol. Guanylate kinase (GMP:ATP) (EC 2.7.4.8), encoded by gmk.
- GMP + Diphosphate → Guanine + 5-Phospho-alpha-D-ribose 1-diphosphate in the cytosol. Guanine phosphoribosyltransferase (EC 2.4.2.8, 2.4.2.7, 2.4.2.22), encoded by hprT.
- 2-Deoxy-D-ribose 1-phosphate + Guanine → Deoxyguanosine + Phosphate in the cytosol. Purine-nucleoside phosphorylase (Deoxyguanosine) (EC 2.4.2.1, 2.4.2.4), encoded by deoD or pupG.
- Hypoxanthine + 5-Phospho-alpha-D-ribose 1-diphosphate → IMP + Diphosphate in the cytosol. Hypoxanthine phosphoribosyltransferase (Hypoxanthine) (EC 2.4.2.8), encoded by hprT.
- 5-Phospho-alpha-D-ribose 1-diphosphate + Xanthine → Diphosphate + Xanthosine 5'-phosphate in the cytosol. Xanthine phosphoribosyltransferase (EC 2.4.2.8, 2.4.2.22), encoded by xpt. Closed in the default model.
- ATP + GDP → ADP + GTP in the cytosol. Nucleoside-diphosphate kinase (ATP:GDP) (EC 2.7.4.6), encoded by ndk.
- ATP + UDP → ADP + UTP in the cytosol. Nucleoside-diphosphate kinase (ATP:UDP) (EC 2.7.4.6), encoded by ndk.
- ATP + H+ + Nicotinate D-ribonucleotide → Deamino-NAD+ + Diphosphate in the cytosol. Nicotinate-nucleotide adenylyltransferase (EC 2.7.7.18, 2.7.7.1), encoded by nadD.
- H2O + UMP → Phosphate + Uridine in the cytosol. 5'-nucleotidase (UMP) (EC 3.1.3.5), encoded by yfkN.
- Phosphate + Uridine → Alpha-D-Ribose 1-phosphate + Uracil in the cytosol. Pyrimidine-nucleoside phosphorylase (uracil) (EC 2.4.2.3, 2.4.2.2), encoded by pdp.
- 2-Deoxy-D-ribose 1-phosphate + Uracil → Deoxyuridine + Phosphate in the cytosol. Deoxyuridine phosphorylase (EC 2.4.2.3, 2.4.2.1, 2.4.2.4, 2.4.2.2), encoded by pdp.
- ATP + Deoxyuridine → ADP + DUMP + H+ in the cytosol. Deoxyuridine kinase (ATP:Deoxyuridine) (EC 2.7.1.145, 2.7.1.21), encoded by tdk.
- DUMP + 5,10-Methylenetetrahydrofolate → 7,8-Dihydrofolate + DTMP in the cytosol. Thymidylate synthase (EC 2.1.1.45), encoded by thyA or thyB.
- ATP + DTMP → ADP + DTDP in the cytosol. DTMP kinase (EC 2.7.4.13, 2.7.4.12, 2.7.4.9), encoded by tmk.
- ATP + DTDP → ADP + DTTP in the cytosol. Nucleoside-diphosphate kinase (ATP:dTDP) (EC 2.7.4.6), encoded by ndk.
- DTMP + H2O → Phosphate + Thymidine in the cytosol. 5'-nucleotidase (dTMP) (EC 3.1.3.35, 3.1.3.89, 3.1.3.5), encoded by yfkN.
- Phosphate + Thymidine → 2-Deoxy-D-ribose 1-phosphate + Thymine in the cytosol. Thymidine phosphorylase (EC 2.4.2.4, 2.4.2.2), encoded by pdp.
- 2-Deoxy-D-ribose 1-phosphate + Adenine → Deoxyadenosine + Phosphate in the cytosol. Purine-nucleoside phosphorylase (Deoxyadenosine) (EC 2.4.2.1), encoded by deoD or pupG.
- AMP + H2O → Adenosine + Phosphate in the cytosol. 5'-nucleotidase (AMP) (EC 3.1.3.5), encoded by yfkN.
- Adenosine + Phosphate → Adenine + Alpha-D-Ribose 1-phosphate in the cytosol. Purine-nucleoside phosphorylase (Adenosine) (EC 2.4.2.1), encoded by pupG or deoD.
- ATP + UMP → ADP + UDP in the cytosol. UMP kinase (EC 2.7.4.4, 2.7.4.22, 2.7.4.14), encoded by cmk or pyrH.

Genes: adk, udk, cmk, gmk, tmk, hprT, tdk, pdp, ndk, nadD, thyA, thyB, yfkN, xpt, pyrH, pupG, deoD, nrdE, nrdF, nrdI

Subsystem: Nucleotide Salvage Pathway